One carbon pool by folate - Streptococcus thermophilus S9
KEGG pathway sths00670
Organism: Streptococcus thermophilus S9 (Prokaryotes > Bacteria > Bacilli > Streptococcus)
Projected from a reference pathway through KEGG orthologs, so not all of it need apply to this organism.
Class: Metabolism > Metabolism of cofactors and vitamins

[C1-unit interconversion, prokaryotes (module M00140, complete in this genome)]
1) Tetrahydrofolate <=> 5,10-Methylenetetrahydrofolate. 5,10-Methylenetetrahydrofolate + Glycine + H2O <=> Tetrahydrofolate + L-Serine (R00945, EC 2.1.2.1). Catalysed by glycine hydroxymethyltransferase: glyA (AVT04_01170).
2) 5,10-Methylenetetrahydrofolate <=> 5,10-Methenyltetrahydrofolate. 5,10-Methylenetetrahydrofolate + NADP+ <=> 5,10-Methenyltetrahydrofolate + NADPH (R01220, EC 1.5.1.5). Catalysed by methylenetetrahydrofolate dehydrogenase (NADP+) / methenyltetrahydrofolate cyclohydrolase: AVT04_01855.
3) 5,10-Methenyltetrahydrofolate <=> 10-Formyltetrahydrofolate. 5,10-Methenyltetrahydrofolate + H2O <=> 10-Formyltetrahydrofolate + H+ (R01655, EC 3.5.4.9). Catalysed by methylenetetrahydrofolate dehydrogenase (NADP+) / methenyltetrahydrofolate cyclohydrolase: AVT04_01855.
4) 10-Formyltetrahydrofolate <=> Tetrahydrofolate. Tetrahydrofolate + Formate + ATP <=> ADP + Orthophosphate + 10-Formyltetrahydrofolate (R00943, EC 6.3.4.3). Catalysed by formate--tetrahydrofolate ligase: AVT04_01050.

[Further reactions]
L-Methionine => S-Adenosyl-L-methionine. Orthophosphate + Diphosphate + S-Adenosyl-L-methionine <=> ATP + L-Methionine + H2O (R00177, EC 2.5.1.6). Catalysed by S-adenosylmethionine synthetase: AVT04_08995.
5,10-Methylenetetrahydrofolate <=> Dihydrofolate. dUMP + 5,10-Methylenetetrahydrofolate <=> Dihydrofolate + dTMP (R02101, EC 2.1.1.45). Catalysed by thymidylate synthase: AVT04_02035.
Dihydrofolate <=> Tetrahydrofolate. Tetrahydrofolate + NAD+ <=> Dihydrofolate + NADH + H+ (R00936, EC 1.5.1.3). Catalysed by dihydrofolate reductase: AVT04_02030.
Dihydrofolate <=> Tetrahydrofolate. Tetrahydrofolate + NADP+ <=> Dihydrofolate + NADPH + H+ (R00939, EC 1.5.1.3). Catalysed by dihydrofolate reductase: AVT04_02030.
5,10-Methylenetetrahydrofolate => 5-Methyltetrahydrofolate. 5-Methyltetrahydrofolate + NAD+ <=> 5,10-Methylenetetrahydrofolate + NADH + H+ (R07168, EC 1.5.1.54). Catalysed by methylenetetrahydrofolate reductase (NADH): AVT04_01075.
Folinic acid => 5,10-Methenyltetrahydrofolate. ATP + Folinic acid + H+ <=> ADP + Orthophosphate + 5,10-Methenyltetrahydrofolate (R02301, EC 6.3.3.2). Catalysed by 5-formyltetrahydrofolate cyclo-ligase: AVT04_05900.
5,10-Methenyltetrahydrofolate => Tetrahydrofolate. 5'-Phosphoribosylglycinamide + 5,10-Methenyltetrahydrofolate + H2O <=> 5'-Phosphoribosyl-N-formylglycinamide + Tetrahydrofolate (R04326, EC 2.1.2.2). Catalysed by phosphoribosylglycinamide formyltransferase 1: AVT04_04735.
10-Formyltetrahydrofolate <=> Tetrahydrofolate. 10-Formyltetrahydrofolate + 5'-Phosphoribosylglycinamide <=> Tetrahydrofolate + 5'-Phosphoribosyl-N-formylglycinamide (R04325, EC 2.1.2.2). Catalysed by phosphoribosylglycinamide formyltransferase 1: AVT04_04735.
10-Formyltetrahydrofolate <=> Tetrahydrofolate. 10-Formyltetrahydrofolate + 1-(5'-Phosphoribosyl)-5-amino-4-imidazolecarboxamide <=> Tetrahydrofolate + 1-(5'-Phosphoribosyl)-5-formamido-4-imidazolecarboxamide (R04560, EC 2.1.2.3). Catalysed by phosphoribosylaminoimidazolecarboxamide formyltransferase / IMP cyclohydrolase: AVT04_04730.
L-Homocysteine => L-Methionine. S-Methyl-L-methionine + L-Homocysteine <=> 2 L-Methionine (R11063, EC 2.1.1.10). Catalysed by homocysteine S-methyltransferase: mmuM (AVT04_02010).
Folate => Tetrahydrofolate. Tetrahydrofolate + 2 NAD+ <=> Folate + 2 NADH + 2 H+ (R00937, EC 1.5.1.3). Catalysed by dihydrofolate reductase: AVT04_02030.
Folate => Tetrahydrofolate. Tetrahydrofolate + 2 NADP+ <=> Folate + 2 NADPH + 2 H+ (R00940, EC 1.5.1.3). Catalysed by dihydrofolate reductase: AVT04_02030.
Folate <=> Dihydrofolate. Dihydrofolate + NAD+ <=> Folate + NADH + H+ (R02235, EC 1.5.1.3). Catalysed by dihydrofolate reductase: AVT04_02030.
Folate <=> Dihydrofolate. Dihydrofolate + NADP+ <=> Folate + NADPH + H+ (R02236, EC 1.5.1.3). Catalysed by dihydrofolate reductase: AVT04_02030.

[Other genes on the map]
AVT04_09450: dihydrolipoyl dehydrogenase [K00382; EC 1.8.1.4]

[Modules complete in this genome]
C1-unit interconversion, prokaryotes (M00140)
